A KEGG organism pathway
Organism: Escherichia coli K-12 C3026 (Prokaryotes > Bacteria > Enterobacteria > Escherichia)
Projected from a reference pathway through KEGG orthologs, so not all of it need apply to this organism.

Reaction sequence 1
1) L-Aspartate => 4-Phospho-L-aspartate. ATP + L-Aspartate <=> ADP + 4-Phospho-L-aspartate (R00480, EC 2.7.2.4). Catalysed by aspartate kinase: C3026_21735; bifunctional aspartokinase / homoserine dehydrogenase 1: thrA (C3026_00010); bifunctional aspartokinase / homoserine dehydrogenase 2: metL (C3026_21290).
2) 4-Phospho-L-aspartate => L-Aspartate 4-semialdehyde. L-Aspartate 4-semialdehyde + Orthophosphate + NADP+ <=> 4-Phospho-L-aspartate + NADPH + H+ (R02291, EC 1.2.1.11). Catalysed by aspartate-semialdehyde dehydrogenase: C3026_18610.
3) L-Aspartate 4-semialdehyde => (2S,4S)-4-Hydroxy-2,3,4,5-tetrahydrodipicolinate. L-Aspartate 4-semialdehyde + Pyruvate <=> (2S,4S)-4-Hydroxy-2,3,4,5-tetrahydrodipicolinate + H2O (R10147, EC 4.3.3.7). Catalysed by 4-hydroxy-tetrahydrodipicolinate synthase: C3026_13755.
4) (2S,4S)-4-Hydroxy-2,3,4,5-tetrahydrodipicolinate => 2,3,4,5-Tetrahydrodipicolinate. 2,3,4,5-Tetrahydrodipicolinate + NAD+ + H2O <=> (2S,4S)-4-Hydroxy-2,3,4,5-tetrahydrodipicolinate + NADH + H+ (R04198, EC 1.17.1.8). Catalysed by 4-hydroxy-tetrahydrodipicolinate reductase: C3026_00150. Alternatively: 2,3,4,5-Tetrahydrodipicolinate + NADP+ + H2O <=> (2S,4S)-4-Hydroxy-2,3,4,5-tetrahydrodipicolinate + NADPH + H+ (R04199, EC 1.17.1.8). Catalysed by 4-hydroxy-tetrahydrodipicolinate reductase: C3026_00150.
5) 2,3,4,5-Tetrahydrodipicolinate => N-Succinyl-2-L-amino-6-oxoheptanedioate. Succinyl-CoA + 2,3,4,5-Tetrahydrodipicolinate + H2O <=> CoA + N-Succinyl-2-L-amino-6-oxoheptanedioate (R04365, EC 2.3.1.117). Catalysed by 2,3,4,5-tetrahydropyridine-2,6-dicarboxylate N-succinyltransferase: dapD (C3026_00755).
6) N-Succinyl-2-L-amino-6-oxoheptanedioate <=> N-Succinyl-LL-2,6-diaminoheptanedioate. N-Succinyl-LL-2,6-diaminoheptanedioate + 2-Oxoglutarate <=> N-Succinyl-2-L-amino-6-oxoheptanedioate + L-Glutamate (R04475, EC 2.6.1.17). Catalysed by acetylornithine/N-succinyldiaminopimelate aminotransferase: argD (C3026_18245).
7) N-Succinyl-LL-2,6-diaminoheptanedioate => LL-2,6-Diaminoheptanedioate. N-Succinyl-LL-2,6-diaminoheptanedioate + H2O <=> Succinate + LL-2,6-Diaminoheptanedioate (R02734, EC 3.5.1.18). Catalysed by succinyl-diaminopimelate desuccinylase: C3026_13715.
8) LL-2,6-Diaminoheptanedioate <=> meso-2,6-Diaminoheptanedioate (R02735, EC 5.1.1.7). Catalysed by diaminopimelate epimerase: dapF (C3026_20620).
9) meso-2,6-Diaminoheptanedioate => L-Lysine. meso-2,6-Diaminoheptanedioate <=> L-Lysine + CO2 (R00451, EC 4.1.1.20). Catalysed by diaminopimelate decarboxylase: C3026_15585.

Further reactions
- meso-2,6-Diaminoheptanedioate => UDP-N-acetylmuramoyl-L-alanyl-gamma-D-glutamyl-meso-2,6-diaminopimelate. ATP + UDP-N-acetylmuramoyl-L-alanyl-D-glutamate + meso-2,6-Diaminoheptanedioate <=> ADP + Orthophosphate + UDP-N-acetylmuramoyl-L-alanyl-gamma-D-glutamyl-meso-2,6-diaminopimelate (R02788, EC 6.3.2.13). Catalysed by UDP-N-acetylmuramoyl-L-alanyl-D-glutamate--2,6-diaminopimelate ligase: murE (C3026_00330).
- UDP-N-acetylmuramoyl-L-alanyl-gamma-D-glutamyl-meso-2,6-diaminopimelate => UDP-N-acetylmuramoyl-L-alanyl-D-glutamyl-6-carboxy-L-lysyl-D-alanyl-D-alanine. ATP + UDP-N-acetylmuramoyl-L-alanyl-gamma-D-glutamyl-meso-2,6-diaminopimelate + D-Alanyl-D-alanine <=> ADP + Orthophosphate + UDP-N-acetylmuramoyl-L-alanyl-D-glutamyl-6-carboxy-L-lysyl-D-alanyl-D-alanine (R04617, EC 6.3.2.10). Catalysed by UDP-N-acetylmuramoyl-tripeptide--D-alanyl-D-alanine ligase: murF (C3026_00335).
- L-Homoserine <=> L-Aspartate 4-semialdehyde. L-Homoserine + NAD+ <=> L-Aspartate 4-semialdehyde + NADH + H+ (R01773, EC 1.1.1.3). Catalysed by bifunctional aspartokinase / homoserine dehydrogenase 1: thrA; bifunctional aspartokinase / homoserine dehydrogenase 2: metL.
- L-Homoserine <=> L-Aspartate 4-semialdehyde. L-Homoserine + NADP+ <=> L-Aspartate 4-semialdehyde + NADPH + H+ (R01775, EC 1.1.1.3). Catalysed by bifunctional aspartokinase / homoserine dehydrogenase 1: thrA; bifunctional aspartokinase / homoserine dehydrogenase 2: metL.

This pathway is Lysine biosynthesis - Escherichia coli K-12 C3026.
KEGG pathway ecoc00300
Class: Metabolism > Amino acid metabolism

Modules complete in this genome
- Lysine biosynthesis, succinyl-DAP pathway, aspartate => lysine (M00016)
